KBase model GCF_001941805.1: Nicotinate and nicotinamide metabolism
Organism: Acinetobacter junii
14 reactions and 15 genes.
The model file names no subsystems; reactions are grouped by the subsystem or pathway that their identifiers have in BiGG, VMH, KEGG or MetaCyc, so a group may be only a fragment of its pathway.

- H2O + Nicotinamide ribonucleotide => Phosphate + N-Ribosylnicotinamide in the cytosol. Nicotinamide ribonucleotide phosphohydrolase (EC 3.1.3.5), encoded by BVL33_RS14530 and BVL33_RS13825.
- PPi + Nicotinamide ribonucleotide <=> PRPP + Nicotinamide in the cytosol. nicotinamide-D-ribonucleotide:diphosphate phospho-alpha-D-ribosyltransferase (EC 2.4.2.12), encoded by BVL33_RS05115.
- H+ + PRPP + Quinolinate => CO2 + PPi + Nicotinate ribonucleotide in the cytosol. Nicotinate-nucleotide:pyrophosphate phosphoribosyltransferase (carboxylating) (EC 2.4.2.19), encoded by BVL33_RS01045.
- H2O + Nicotinate ribonucleotide => Phosphate + Nicotinate D-ribonucleoside in the cytosol. Nicotinate D-ribonucleotide phosphohydrolase (EC 3.1.3.5), encoded by BVL33_RS14530 and BVL33_RS13825.
- PPi + Nicotinate ribonucleotide <=> PRPP + Niacin in the cytosol. Nicotinate D-ribonucleotide:diphosphate phosphoribosyltransferase (EC 2.4.2.11), encoded by BVL33_RS01815.
- ATP + Nicotinate ribonucleotide => PPi + Deamido-NAD in the cytosol. ATP:nicotinamide-nucleotide adenylyltransferase (EC 2.7.7.1, 2.7.7.18), no gene assigned.
- H2O + ATP + L-Glutamine + Deamido-NAD => NAD + PPi + AMP + L-Glutamate + 2 H+ in the cytosol. Deamido-NAD+:L-glutamine amido-ligase (AMP-forming) (EC 6.3.5.1), encoded by BVL33_RS06125.
- ATP + NH3 + Deamido-NAD => NAD + PPi + AMP + 2 H+ in the cytosol. deamido-NAD+:ammonia ligase (AMP-forming) (EC 6.3.1.5, 6.3.5.1), encoded by BVL33_RS06125.
- H2O + Nicotinamide => NH3 + Niacin in the cytosol. Nicotinamide amidohydrolase (EC 3.5.1.19, 3.5.1.4), encoded by BVL33_RS01740.
- ATP + Nicotinamide ribonucleotide <=> NAD + PPi in the cytosol. ATP:nicotinamide-nucleotide adenylyltransferase (EC 2.7.7.1, 2.7.7.18), encoded by BVL33_RS06960.
- NAD + NADPH <=> NADH + NADP in the cytosol. NADPH:NAD+ oxidoreductase (B-specific) (EC 1.6.1.1, 1.6.1.2, 1.6.1.3), encoded by BVL33_RS08535 or (BVL33_RS04580 and BVL33_RS04585) or BVL33_RS04590.
- ATP + NAD <=> NADP + ADP + H+ in the cytosol. ATP:NAD+ 2'-phosphotransferase (EC 2.7.1.23), encoded by BVL33_RS10760.
- O2 + L-Aspartate => H2O2 + H+ + Iminoaspartate in the cytosol. L-aspartate:oxygen oxidoreductase (EC 1.4.3.16), encoded by BVL33_RS07055.
- Glycerone-phosphate + Iminoaspartate => 2 H2O + Phosphate + Quinolinate in the cytosol. glycerone phosphate:iminosuccinate alkyltransferase (cyclizing) (EC 2.5.1.72), encoded by BVL33_RS05070.